KBase model GCF_000166395.1, a genome-scale metabolic model of Leadbetterella byssophila DSM 17132: subsystems with one or two reactions
The model file names no subsystems; reactions are grouped by the subsystem or pathway that their identifiers have in BiGG, VMH, KEGG or MetaCyc, so a group may be only a fragment of its pathway.

Biosynthesis of siderophore group nonribosomal peptides
- H2O + Isochorismate => Pyruvate + 2,3-Dihydroxy-2,3-dihydrobenzoate in the cytosol. Isochorismate pyruvate-hydrolase (EC 3.3.2.1), encoded by LBYS_RS03550.

Cysteine Metabolism
- H2O + ATP + GTP + Sulfate <=> Phosphate + PPi + GDP + H+ + APS in the cytosol. Sulfate adenyltransferase, encoded by LBYS_RS08930 and LBYS_RS08925.
- H2S2O3 + O-Acetyl-L-serine + trdrd => Acetate + H+ + Sulfite + L-Cysteine + trdox in the cytosol. O3-acetyl-L-serine:thiosulfate 2-amino-2-carboxyethyltransferase (reducing, L-cysteine-forming) (EC 2.5.1.47, 2.5.1.49), encoded by LBYS_RS00205.

Alternate Carbon Metabolism
- H2O + LACT <=> D-Glucose + Galactose in the cytosol. Lactose galactohydrolase (EC 3.2.1.108, 3.2.1.23), encoded by LBYS_RS11695 and LBYS_RS01745 and LBYS_RS13460.

superpathway of (Kdo)2-lipid A biosynthesis
- D-Arabinose5-phosphate <=> D-Ribulose5-phosphate in the cytosol. D-arabinose-5-phosphate aldose-ketose-isomerase (EC 5.3.1.13), encoded by LBYS_RS02355.

(aminomethyl)phosphonate degradation
- H2O + PPi => 2 Phosphate + H+ in the cytosol. diphosphate phosphohydrolase (EC 3.6.1.1), encoded by LBYS_RS17950.

Transport, Vacuolar
- H2O [cytosol] => H2O [extracellular space]. H2Ot5, no gene assigned.
- L-Glutamate [extracellular space] + H+ [extracellular space] <=> L-Glutamate [cytosol] + H+ [cytosol]. GLUt2, encoded by LBYS_RS09740.

Purine and Pyrimidine Biosynthesis
- S-Dihydroorotate + Menaquinone 8 => Orotate + Menaquinol 8 in the cytosol. dihydroorotic acid (menaquinone-8) (EC 1.3.3.1), encoded by LBYS_RS13585.

Cyanoamino acid metabolism
- L-Glutamate + L-3-Cyanoalanine <=> H2O + gamma-Glutamyl-beta-cyanoalanine in the cytosol. (5-Glutamyl)-peptide:amino-acid 5-glutamyltransferase (EC 2.3.2.2), encoded by LBYS_RS13835 and LBYS_RS15295.

Transport, Outer Membrane Porin
- Nicotinamide ribonucleotide [extracellular space] <=> Nicotinamide ribonucleotide [cytosol]. NMN permease, encoded by LBYS_RS16730.
- K+ [extracellular space] <=> K+ [cytosol]. Potassium uptake (EC 1.A.1.-.-), encoded by LBYS_RS12855.

glycerol degradation I
- Glycerol [cytosol] <=> Glycerol [extracellular space]. glycerol transport in/out via diffusion reversible, encoded by LBYS_RS14800.

catechol degradation to beta-ketoadipate
- Muconolactone <=> H+ + cis,cis-Muconate in the cytosol. 2,5-Dihydro-5-oxofuran-2-acetate lyase (decyclizing) (EC 5.5.1.1), encoded by LBYS_RS15405.

superpathway of phospholipid biosynthesis I (bacteria)
- Glycerol-3-phosphate + strcoa => CoA + 1-octadecanoyl-sn-glycerol 3-phosphate in the cytosol. acyl-CoA:sn-glycerol-3-phosphate 1-O-acyltransferase (EC 2.3.1.15), encoded by LBYS_RS10070 and LBYS_RS08390.

Carbon fixation in photosynthetic organisms
- Sedoheptulose 1,7-bisphosphate <=> Glycerone-phosphate + D-Erythrose4-phosphate in the cytosol. Sedoheptulose 1,7-bisphosphate D-glyceraldehyde-3-phosphate-lyase (EC 4.1.2.-, 4.1.2.13), encoded by LBYS_RS00070 and LBYS_RS15040.
- D-fructose-6-phosphate + Glyceraldehyde3-phosphate <=> D-Xylulose5-phosphate + D-Erythrose4-phosphate in the cytosol. D-Fructose 6-phosphate:D-glyceraldehyde-3-phosphate glycolaldehyde transferase (EC 2.2.1.1), encoded by LBYS_RS05950 or LBYS_RS05945.

Sulfur metabolism
- APS + trdrd => AMP + H+ + Sulfite + trdox in the cytosol. AMP,sulfite:thioredoxin-disulfide oxidoreductase(adenosine-5'-phosphosulfate-forming) (EC 1.8.4.10), encoded by LBYS_RS08920.
- 3-phosphoadenylylsulfate + trdrd => Adenosine 3-5-bisphosphate + H+ + Sulfite + trdox in the cytosol. adenosine 3',5'-bisphosphate,sulfite:oxidized-thioredoxin oxidoreductase (3'-phosphoadenosine-5'-phosphosulfate -forming) (EC 1.8.4.8), encoded by LBYS_RS08920.

Ascorbate and aldarate metabolism
- L-Arabinonate => H2O + 2-Dehydro-3-deoxy-L-pentonate in the cytosol. L-Arabinonate hydro-lyase (EC 4.2.1.25), encoded by LBYS_RS16510.

Transport, periplasmatic
- H+ [extracellular space] + Uridine [extracellular space] <=> H+ [cytosol] + Uridine [cytosol]. Uridine permease, encoded by LBYS_RS14370.

Galactose metabolism
- ATP + D-Tagatose 6-phosphate <=> ADP + H+ + D-Tagatose 1,6-biphosphate in the cytosol. ATP:D-tagatose-6-phosphate 1-phosphotransferase (EC 2.7.1.11, 2.7.1.144, 2.7.1.56), encoded by LBYS_RS07555.
- UDP-glucose <=> UDP-galactose in the cytosol. UDPglucose 4-epimerase (EC 5.1.3.2), encoded by LBYS_RS06510.

Lipoic acid metabolism
- ATP + Lipoate <=> PPi + Lipoyl-AMP in the cytosol. ATP:lipoate adenylyltransferase (EC 2.7.7.63), encoded by LBYS_RS04260.

superoxide radicals degradation
- 2 H+ + 2 O2- => O2 + H2O2 in the cytosol. Superoxide:superoxide oxidoreductase (EC 1.15.1.1), encoded by LBYS_RS14690 and LBYS_RS06270.

superpathway of chorismate metabolism
- H2O + GTP => Formate + H+ + 7,8-Dihydroneopterin 3'-triphosphate in the cytosol. GTP 7,8-8,9-dihydrolase (EC 3.5.4.16), encoded by LBYS_RS03410.
- 1-4-Dihydroxy-2-naphthoate + Farnesylfarnesylgeraniol => CO2 + PPi + 2-Demethylmenaquinol 8 in the cytosol. 1,4-dihydroxy-2-naphthoate octaprenyltransferase (EC 2.5.1.74), no gene assigned.

TCA cycle VII (acetate-producers)
- L-Malate + Ubiquinone-8 => Oxaloacetate + Ubiquinol-8 in the cytosol. FAD-dependent malate dehydrogenase (EC 1.1.5.4, 1.1.99.16), encoded by LBYS_RS06380.

Lysine degradation
- 2-Oxo-6-aminocaproate => H2O + H+ + delta1-Piperideine-2-carboxylate in the cytosol. 6-Amino-2-oxohexanoate cyclation, no gene assigned.
- NADH + H+ + Crotonyl-CoA => NAD + Butyryl-CoA in the cytosol. Butanoyl-CoA:(acceptor) 2,3-oxidoreductase (EC 1.3.1.44, 1.3.8.1), encoded by LBYS_RS14540 or (LBYS_RS14845 and LBYS_RS13200 and LBYS_RS07250).

Nitrogen metabolism
- H+ + H2CO3 <=> H2O + CO2 in the cytosol. carbonate hydro-lyase (carbon-dioxide-forming) (EC 4.2.1.1), encoded by LBYS_RS15905 and LBYS_RS09595.

Oxidoreduction of electron transfer metabolites
- NADH [cytosol] + 4.5 H+ [cytosol] + Ubiquinone-8 [cytosol] <=> NAD [cytosol] + 3.5 H+ [extracellular space] + Ubiquinol-8 [cytosol]. NADH dehydrogenase (ubiquinone-8 & 3.5 protons) (EC 1.6.5.3), encoded by LBYS_RS13890 and LBYS_RS16120 and LBYS_RS16100 and LBYS_RS13895 and LBYS_RS16145 and LBYS_RS16950 and LBYS_RS16105 and LBYS_RS16110 and LBYS_RS03175 and LBYS_RS16940 and LBYS_RS03470 and LBYS_RS13885 and LBYS_RS13900 and LBYS_RS16115 and LBYS_RS16125 and LBYS_RS15885 and LBYS_RS02370 and LBYS_RS16130 and LBYS_RS16140 and LBYS_RS16945 and LBYS_RS06555 and LBYS_RS06560.

rubber biosynthesis
- Isopentenyldiphosphate + Farnesyldiphosphate => PPi + H+ + trans,trans,cis-Geranylgeranyl diphosphate in the cytosol. Farnesyl diphosphate:Isopentenyl diphosphate farnesyl cistransferase (EC 2.5.1.-), encoded by LBYS_RS15855.

Tryptophan metabolism
- H2O + L-Tryptophan => NH3 + Pyruvate + indol in the cytosol. L-tryptophan indole-lyase (deaminating; pyruvate-forming) (EC 4.1.99.1), encoded by LBYS_RS08205.

Alanine and Aspartate Metabolism
- H2O + FAD + H+ + D-Alanine <=> NH3 + Pyruvate + FADH2 in the cytosol. D-Amino acid dehydrogenase (EC 1.4.99.1), encoded by LBYS_RS08840.

Lipids
- NADH + H+ + (2E)-Hexadecenoyl-CoA => NAD + Palmitoyl-CoA in the cytosol. acyl-CoA dehydrogenase (hexadecanoyl-CoA), encoded by LBYS_RS14540.

ATP biosynthesis
- ADP [cytosol] + Phosphate [cytosol] + 4 H+ [extracellular space] <=> H2O [cytosol] + ATP [cytosol] + 3 H+ [cytosol]. F(1)-ATPase (EC 3.6.3.14, 7.1.2.2), encoded by LBYS_RS13815 and LBYS_RS08035 and LBYS_RS13820 and LBYS_RS08030 and LBYS_RS18015.

adenosylcobalamin biosynthesis II (aerobic)
- S-Adenosyl-L-methionine + UroporphyrinogenIII <=> S-Adenosyl-homocysteine + H+ + Precorrin 1 in the cytosol. S-adenosyl-L-methionine:uroporphyrinogen-III C-methyltransferase (EC 2.1.1.107), encoded by LBYS_RS08910.
- S-Adenosyl-L-methionine + Precorrin 1 <=> S-Adenosyl-homocysteine + Precorrin 2 in the cytosol. S-adenosyl-L-methionine:precorrin-1 C-methyltransferase (EC 2.1.1.107), encoded by LBYS_RS08910.

Butanoate metabolism
- ATP + CoA + Acetoacetate => PPi + AMP + H+ + Acetoacetyl-CoA in the cytosol. Acetoacetate:CoA ligase (AMP-forming) (EC 6.2.1.16), encoded by LBYS_RS14805 or (LBYS_RS10330 and LBYS_RS08765).

aerobic respiration I (cytochrome c)
- NADH + H+ + Ubiquinone-8 => NAD + Ubiquinol-8 in the cytosol. dihydronicotinamide adenine dinucleotide-coenzyme Q reductase (EC 1.6.5.2, 1.6.5.3, 1.6.5.9), encoded by LBYS_RS12745.
- Succinate + Ubiquinone-8 <=> Fumarate + Ubiquinol-8 in the cytosol. fumarate reductase complex (i.e. FRD, involved in anaerobic respiration, repressed in aerobic respiration) (EC 1.3.5.1, 1.3.99.1), encoded by LBYS_RS10175 or (LBYS_RS10175 and LBYS_RS10170).

Synthesis and degradation of ketone bodies
- NAD + (R)-3-Hydroxybutanoate <=> NADH + H+ + Acetoacetate in the cytosol. (R)-3-Hydroxybutanoate:NAD+ oxidoreductase (EC 1.1.1.30), encoded by LBYS_RS09625.
- HMG-CoA <=> Acetyl-CoA + Acetoacetate in the cytosol. (S)-3-hydroxy-3-methylglutaryl-CoA acetoacetate-lyase (acetyl-CoA-forming) (EC 4.1.3.4), encoded by LBYS_RS14850.

enterobacterial common antigen biosynthesis
- UDP-N-acetylglucosamine + Undecaprenylphosphate <=> UMP + Undecaprenyl diphospho N-acetyl-glucosamine in the cytosol. UDP-N-acetyl-D-glucosamine:undecaprenyl-phosphate N-acetyl-D-glucosamine phosphotransferase (EC 2.7.8.33), encoded by LBYS_RS06030.

pyruvate fermentation to hexanol (engineered)
- NADH + H+ + (2E)-Hexenoyl-CoA => NAD + Hexanoyl-CoA in the cytosol. trans-2-hexenoyl-CoA  reductase (NAD+) (EC 1.3.1.44), encoded by LBYS_RS14540.

long-chain fatty acid activation
- ATP + CoA + ocdca => PPi + AMP + H+ + strcoa in the cytosol. acyl-coenzyme A ligase (EC 6.2.1.3), encoded by LBYS_RS10330 and LBYS_RS08765.
- ATP + CoA + Myristic acid => PPi + AMP + H+ + Myristoyl-CoA in the cytosol. acyl-coenzyme A ligase (EC 6.2.1.3), encoded by LBYS_RS10330 and LBYS_RS08765.

Valine, leucine, and isoleucine metabolism
- NAD + 3-Hydroxyisobutyrate <=> NADH + H+ + 3-Oxo-2-methylpropanoate in the cytosol. 3-Hydroxy-2-methylpropanoate:NAD+ oxidoreductase (EC 1.1.1.31), encoded by LBYS_RS14120 and LBYS_RS13525.
- NAD + 2-Isopropylmalate => NADH + CO2 + 4MOP in the cytosol. 3-isopropylmalate dehydrogenase, no gene assigned.

Carbon fixation pathways in prokaryotes
- Fumarate + FADH2 => FAD + Succinate + H+ in the cytosol. Succinate:(acceptor) oxidoreductase (EC 1.3.99.1), encoded by LBYS_RS10175 and LBYS_RS10170.

superpathway of cytosolic glycolysis (plants), pyruvate dehydrogenase and TCA cycle
- NAD + CoA + 2-Oxoglutarate <=> NADH + CO2 + Succinyl-CoA in the cytosol. 2-Oxoglutarate dehydrogenase complex (EC 1.2.1.M9, 1.2.4.2, 1.8.1.4), encoded by LBYS_RS17420 or LBYS_RS17430 or LBYS_RS17425.

Channel-type facilitator
- H+ [extracellular space] + K+ [cytosol] <=> H+ [cytosol] + K+ [extracellular space]. potassium transport out via proton antiport (EC 2.A.37.-.-), encoded by LBYS_RS07275 or LBYS_RS07270.

Inositol Metabolism
- H2O + DKDI => H+ + DKH in the cytosol. rxn03931 (EC 3.7.1.-), encoded by LBYS_RS00085.

Nucleotide Metabolism
- AMP + Triphosphate <=> ADP + PPi in the cytosol. adenylate kinase (Inorganic triphosphate), encoded by LBYS_RS16090.

Aminobenzoate degradation
- H2O + 4-Nitrophenyl phosphate => Phosphate + PNP in the cytosol. 4-Nitrophenyl phosphate phosphohydrolase (EC 3.1.3.1, 3.1.3.2, 3.1.3.41), encoded by LBYS_RS10365 and LBYS_RS15515.

superpathway of histidine, purine, and pyrimidine biosynthesis
- S-Dihydroorotate + Ubiquinone-8 => Orotate + Ubiquinol-8 in the cytosol. (S)-dihydroorotate:quinone oxidoreductase (EC 1.3.3.1, 1.3.5.2), encoded by LBYS_RS13585.

sedoheptulose bisphosphate bypass
- ATP + Sedoheptulose7-phosphate <=> ADP + H+ + Sedoheptulose 1,7-bisphosphate in the cytosol. ATP:Sedoheptulose 7-phosphate 1-phosphotransferase (EC 2.7.1.11), encoded by LBYS_RS07555.

Fatty acid activation
- ATP + CoA + octadecenoate => PPi + AMP + Octadecenoyl-CoA in the cytosol. fatty-acid--CoA ligase (octadecenoate), encoded by LBYS_RS10330 and LBYS_RS08765.

Threonine and Lysine Metabolism
- NADPH + NH3 + 2 H+ + tetrahydrodipicolinate => NADP + meso-2,6-Diaminopimelate in the cytosol. diaminopimelate dehydrogenase, no gene assigned.

D-Glutamine and D-glutamate metabolism
- ATP + L-Alanine + UDP-MurNAc => ADP + Phosphate + H+ + UDP-N-acetylmuramoyl-L-alanine in the cytosol. UDP-N-acetylmuramate:L-alanine ligase (ADP-forming) (EC 6.3.2.8), no gene assigned.
- ATP + D-Glutamate + UDP-N-acetylmuramoyl-L-alanine => ADP + Phosphate + H+ + UDP-N-acetylmuramoyl-L-alanyl-D-glutamate in the cytosol. UDP-N-acetylmuramoyl-L-alanine:D-glutamate ligase(ADP-forming) (EC 6.3.2.9), no gene assigned.

L-lysine biosynthesis I
- Pyruvate + L-Aspartate4-semialdehyde => 2 H2O + H+ + Dihydrodipicolinate in the cytosol. L-Aspartate-4-semialdehyde hydro-lyase (adding pyruvate and cyclizing) (EC 4.2.1.52), no gene assigned.

Lipid A-core biosynthesis (E. coli K-12)
- 3 H+ + kdo2-lipid a + ADP-L-glycero-D-manno-heptose => ADP + heptosyl-kdo2-lipidA in the cytosol. heptosyltransferase I (LPS core synthesis) (EC 2.4.-.-), no gene assigned.
- ADP-L-glycero-D-manno-heptose + heptosyl-kdo2-lipidA => ADP + heptosyl-heptosyl-kdo2-lipidA in the cytosol. heptosyltransferase II (LPS core synthesis) (EC 2.-.-.-), no gene assigned.

Teichoic acid biosynthesis
- Isopentenyldiphosphate + all-trans-Hexaprenyl diphosphate => PPi + H+ + all-trans-Heptaprenyl diphosphate in the cytosol. trans-hexaprenyltranstransferase (EC 2.5.1.-, 2.5.1.30), no gene assigned.

Toluene degradation
- H2O + NADP + p-Hydroxybenzaldehyde => NADPH + 2 H+ + 4-Hydroxybenzoate in the cytosol. 4-Hydroxybenzaldehyde:NADP+ oxidoreductase (EC 1.2.1.7), no gene assigned.

Fatty acid synthesis
- 15 NADPH + Acetyl-CoA + 22 H+ + 8 Malonyl-CoA => 7 H2O + 15 NADP + 9 CoA + 8 CO2 + octadecenoate in the cytosol. b-ketoacyl synthetase (n-C18:1), no gene assigned.

Transport, extracellular
- Ca2+ [extracellular space] + H+ [cytosol] => Ca2+ [cytosol] + H+ [extracellular space]. calcium transport in/out via proton antiporter (EC 2.A.19.-.-), no gene assigned.